AGORA2 Lactobacillus brevis ATCC 367: genome-scale metabolic model of Lactobacillus brevis ATCC 367 (version 2.01)
AGORA2 reconstructs the metabolism of human-associated microbes: drafts from KBase/ModelSEED refined with the DEMETER pipeline (Heinken et al. 2023, PMID 36658342).

The model has 1865 reactions, 1597 metabolites and 565 genes. Metabolites by compartment: cytoplasm 1135, extracellular 462.
Reactions are grouped by the subsystem they have in other AGORA2 strains.

Subsystems (reactions, genes):
- Exchange/demand reaction: 472, 117
- Transport, extracellular: 464, 107
- Drug metabolism: 169, 3
- Glycerophospholipid metabolism: 140, 19
- Fatty acid synthesis: 113, 6
- Cell wall biosynthesis: 66, 28
- Nucleotide interconversion: 65, 37
- Glycolysis/gluconeogenesis: 25, 22
- Pyrimidine synthesis: 23, 6
- Pentose phosphate pathway: 23, 23
- Peptide metabolism: 18, 3
- Starch and sucrose metabolism: 15, 8
- Pyruvate metabolism: 13, 15
- Folate metabolism: 13, 5
- Pyrimidine catabolism: 13, 6
- Vitamin B2 metabolism: 12, 10
- Purine catabolism: 11, 13
- Pentose and glucuronate interconversions: 11, 14
- Aminosugar metabolism: 9, 9
- NAD metabolism: 9, 7
- Fatty acid oxidation: 8, 3
- Valine, leucine, and isoleucine metabolism: 8, 7
- CoA synthesis: 8, 6
- Arginine and proline metabolism: 8, 10
- Butanoate metabolism: 7, 6
- Alanine and aspartate metabolism: 7, 9
- Ubiquinone and other terpenoid-quinone biosynthesis: 7, 6
- Glycine, serine, alanine, and threonine metabolism: 7, 3
- Respiration: 7, 14
- Fructose and mannose metabolism: 6, 5
- Galactose metabolism: 6, 6
- Transport: 6, 1
- Methionine and cysteine metabolism: 5, 6
- Plant polysaccharide degradation: 5, 4
- Terpenoid backbone biosynthesis: 5, 3
- Squalene and cholesterol synthesis: 5, 5
- Nucleotide salvage pathway: 4, 3
- Lysine metabolism: 4, 0
- Cholesterol metabolism: 4, 2
- Vitamin B6 metabolism: 4, 1
- Glyoxylate and dicarboxylate metabolism: 4, 2
- Thiamine metabolism: 4, 7
- Reactions with no subsystem: 4, 1
- Propanoate metabolism: 3, 7
- Bile acid metabolism: 3, 0
- Urea cycle: 3, 5
- Purine synthesis: 3, 2
- Vitamin B12 metabolism: 3, 3
- Citric acid cycle: 3, 3
- Glutamate metabolism: 3, 4
- Inositol phosphate metabolism: 3, 1
- Benzoate degradation: 2, 3
- Tyrosine metabolism: 2, 1
- Methane metabolism: 2, 2
- Glutathione metabolism: 2, 4
- Biotin metabolism: 2, 3
- ROS detoxification: 2, 3
- Tryptophan metabolism: 1, 1
- Heparan sulfate degradation: 1, 2
- tRNA Charging: 1, 2
- Tetrahydrobiopterin metabolism: 1, 0
- Miscellaneous: 1, 1
- Biosynthesis of siderophore group nonribosomal peptides: 1, 1
- Oxidative phosphorylation: 1, 1
- Lipoate metabolism: 1, 4
- Bile acid synthesis: 1, 0
- Others: 1, 1
- Sulfur metabolism: 1, 2
- Unassigned: 1, 1

Biomass reaction biomass525: 0.0078094 acyl carrier protein + 0.092476 Peptidoglycan polymer (n subunits) + 0.50006 L-alanine + 0.0078094 S-Adenosyl-L-methionine + 0.28827 L-arginine + 0.23468 L-asparagine + 0.23468 L-aspartate + 40.1701 ATP + 0.0078094 calcium(2+) + 0.0078094 Chloride + 0.0078094 Coenzyme A + 0.0078094 Co2+ + 0.12988 CTP + 0.0078094 Cu2+ + 0.08898 L-cysteine + 0.011747 dATP + 0.011747 dCTP + 0.011747 dGTP + DNA replication + 0.011747 dTTP + 0.0078094 Flavin adenine dinucleotide oxidized + 0.0078094 Fe2+ + 0.0078094 Fe3+ + 0.25601 L-glutamine + 0.25601 L-glutamate + 0.5958 Glycine + 0.001806 glycerol teichoic acid (n=45), linked, unsubstituted + 0.001806 glycerol teichoic acid (n=45), linked, D-ala substituted + 0.001806 glycerol teichoic acid (n=45), linked, glucose substituted + 0.2091 GTP + 34.7965 Water + 0.092623 L-histidine + 0.28255 L-isoleucine + 0.0078094 potassium + 0.43866 L-leucine + 0.33355 L-lysine + 0.14934 L-methionine + 0.0078094 magnesium + 0.0078094 Mn2+ + 0.0078094 Nicotinamide adenine dinucleotide + 0.0078094 Nicotinamide adenine dinucleotide phosphate + 0.18056 L-phenylalanine + 0.21543 L-proline + Protein biosynthesis + 0.0078094 Pyridoxal 5-phosphate + 0.0078094 Riboflavin + RNA transcription + 0.2097 L-serine + 0.0078094 sulfate + 0.001885 minor teichoic acid (acetylgalactosamine glucose phosphate, n=30) + 0.24665 L-threonine + 0.055157 L-tryptophan + 0.13425 L-tyrosine + 0.092476 Undecaprenyl diphosphate + 0.14027 UTP + 0.4116 L-valine + 0.0078094 Zinc => 0.092476 Peptidoglycan polymer (n-1 subunits) + 40 ADP + 0.0078094 apoprotein + Produced biomass + 40 proton + 39.9922 hydrogenphosphate + 0.6024 Diphosphate